Gut microbiome atlas model msp_0211: Taurine and hypotaurine metabolism
Organism: Mediterranea massiliensis (metagenomic species pangenome msp_0211)
4 reactions.
The model file names no subsystems; reactions are grouped by the subsystem or pathway that their identifiers have in BiGG, VMH, KEGG or MetaCyc, so a group may be only a fragment of its pathway.

reaction | equation | compartment | EC | gene rule | PMID
Acetyl-CoA:orthophosphate acetyltransferase | Phosphate + Acetyl-CoA + H+ ⇌ CoA + Acetylphosphate | cytosol | 2.3.1.8 | - | -
ATP:acetate phosphotransferase | ADP + Acetylphosphate → ATP + Acetate + H+ | cytosol | 2.7.2.1, 2.7.2.15 | - | -
3-Sulfoalanine carboxy-lyase | H+ + L-Cysteate → CO2 + Taurine | cytosol | 4.1.1.15, 4.1.1.29 | - | -
3-Sulfino-L-alanine carboxy-lyase | H+ + 3-Sulfinoalanine → CO2 + Hypotaurine | cytosol | 4.1.1.15, 4.1.1.29 | - | -